pyruvate fermentation to acetate VIII in an organism or community that the file does not name
Subsystem of Mada106 (Talon-Jost/SynCom), a genome-scale metabolic model of an organism or community that the file does not name. It holds 3 reactions and 12 genes.

1. pyruvate:thiamin diphosphate acetaldehydetransferase (decarboxylating) (rxn00011_c0), EC 1.2.4.1
   H+ + Pyruvate + TPP -> CO2 + 2-Hydroxyethyl-ThPP  (cytosol)
   Genes: gnl_DSMZ_unitig_0_quiver_consensus_2817601_2816621 and gnl_DSMZ_unitig_0_quiver_consensus_925404_927167 and gnl_DSMZ_unitig_0_quiver_consensus_927234_927710

2. Acetaldehyde:NADP+ oxidoreductase (rxn00507_c0), EC 1.2.1.4
   H2O + NADP + Acetaldehyde -> 2 H+ + NADPH + Acetate  (cytosol)
   Genes: gnl_DSMZ_unitig_0_quiver_consensus_1021363_1022832 or gnl_DSMZ_unitig_0_quiver_consensus_1032950_1034404 or gnl_DSMZ_unitig_0_quiver_consensus_1567961_1566486 or gnl_DSMZ_unitig_0_quiver_consensus_2459042_2457567 or gnl_DSMZ_unitig_0_quiver_consensus_2879809_2881311 or gnl_DSMZ_unitig_0_quiver_consensus_3071947_3070475

3. 6-Oxohexanoate:NADP oxidoreductase (rxn03455_c0), EC 1.2.1.4
   H2O + NADP + 6-Oxohexanoate <-> 2 H+ + NADPH + Adipate  (cytosol)
   Genes: gnl_DSMZ_unitig_0_quiver_consensus_1021411_1022844 or gnl_DSMZ_unitig_0_quiver_consensus_1032938_1034398 or gnl_DSMZ_unitig_0_quiver_consensus_1567961_1566486 or gnl_DSMZ_unitig_0_quiver_consensus_2879809_2881311 or gnl_DSMZ_unitig_0_quiver_consensus_3071914_3070475

Genes: gnl_DSMZ_unitig_0_quiver_consensus_2817601_2816621, gnl_DSMZ_unitig_0_quiver_consensus_925404_927167, gnl_DSMZ_unitig_0_quiver_consensus_927234_927710, gnl_DSMZ_unitig_0_quiver_consensus_1021363_1022832, gnl_DSMZ_unitig_0_quiver_consensus_1032950_1034404, gnl_DSMZ_unitig_0_quiver_consensus_1567961_1566486, gnl_DSMZ_unitig_0_quiver_consensus_2459042_2457567, gnl_DSMZ_unitig_0_quiver_consensus_2879809_2881311, gnl_DSMZ_unitig_0_quiver_consensus_3071947_3070475, gnl_DSMZ_unitig_0_quiver_consensus_1021411_1022844, gnl_DSMZ_unitig_0_quiver_consensus_1032938_1034398, gnl_DSMZ_unitig_0_quiver_consensus_3071914_3070475